One subsystem of AGORA2 Escherichia coli DEC5C, a genome-scale metabolic model of Escherichia coli DEC5C, version 2.01: 16 reactions and 18 genes.

1. ATP:2-deoxy-5-hydroxymethylcytidine-5-diphosphate phosphotransferase
   2-Deoxy-5-hydroxymethylcytidine-5-diphosphate + ATP <=> 2-Deoxy-5-hydroxymethylcytidine-5-triphosphate + ADP  (cytosol)
   Genes: WP_000963837.1

2. Cytosine Deaminase, EC 3.5.4.1
   cytosine + H2O + H+ => Ammonium + uracil  (cytosol)
   Genes: WP_001358763.1 or BC01_RS02545

3. Pyrimidine-Nucleoside Phosphorylase (Uracil), EC 2.4.2.2, 2.4.2.3
   phosphate + Uridine <=> alpha-D-Ribose 1-phosphate + uracil  (cytosol)
   Genes: WP_000045180.1 or BC01_RS23870

4. dCTP aminohydrolase (dUMP-forming)
   dCTP + 2 H2O => dUMP + Ammonium + Diphosphate  (cytosol)
   Genes: BC01_RS13925 or WP_000553550.1

5. 5-Nucleotidase (dUMP), EC 3.1.3.5, 3.1.3.89
   dUMP + H2O => Deoxyuridine + phosphate  (cytosol)
   Genes: BC01_RS03395 or BC01_RS17280

6. Dihydropyrimidinase (5, 6-Dihydrouracil), EC 3.5.2.2
   5,6-dihydrouracil + H2O => N-carbamoyl-beta-alaninate + H+  (cytosol)
   Genes: BC01_RS25750

7. Dihydropyrimidinase (Dihydrothymine), EC 3.5.2.2
   5,6-dihydrothymine + H2O => 3-Ureidoisobutyrate + H+  (cytosol)
   Genes: BC01_RS25750

8. DUTP Diphosphatase, EC 3.6.1.-, 3.6.1.23, 3.6.1.9
   dUTP + H2O => dUMP + H+ + Diphosphate  (cytosol)
   Genes: (WP_000976070.1 or BC01_RS22565) or (WP_001281927.1 or BC01_RS19345 or WP_001301859.1)

9. 5-Methylcytosine aminohydrolase, EC 3.5.4.1
   5-Methylcytosine + H2O + H+ => Ammonium + Thymine  (cytosol)
   Genes: BC01_RS02545 or WP_001358763.1

10. Thymidine Phosphorylase, EC 2.4.2.2, 2.4.2.4
   phosphate + Thymidine <=> 2-Deoxy-D-ribose 1-phosphate + Thymine  (cytosol)
   Genes: WP_000477811.1 or BC01_RS26940

11. 5-Nucleotidase (UMP), EC 3.1.3.5
   H2O + UMP => phosphate + Uridine  (cytosol)
   Genes: BC01_RS03395

12. 5-Nucleotidase (dCMP), EC 3.1.3.5, 3.1.3.89
   dCMP + H2O => Deoxycytidine + phosphate  (cytosol)
   Genes: BC01_RS03395

13. Deoxycytidine Deaminase, EC 3.5.4.5
   Deoxycytidine + H2O + H+ => Deoxyuridine + Ammonium  (cytosol)
   Genes: (BC01_RS13925 or WP_000553550.1) or BC01_RS16590

14. 5-Nucleotidase (CMP), EC 3.1.3.5, 3.1.3.91
   CMP + H2O => Cytidine + phosphate  (cytosol)
   Genes: BC01_RS03395

15. Cytidine Deaminase, EC 3.5.4.5
   Cytidine + H2O + H+ => Ammonium + Uridine  (cytosol)
   Genes: (BC01_RS13925 or WP_000553550.1) or BC01_RS16590

16. 5-Nucleotidase (dTMP), EC 3.1.3.35, 3.1.3.5, 3.1.3.89
   dTMP + H2O => phosphate + Thymidine  (cytosol)
   Genes: BC01_RS03395

Subsystem: Pyrimidine catabolism